Rhodosporidium toruloides-GEM_v1.3.0 (ranaabarghout/kinGEMs): Tryptophan metabolism
Organism: Rhodotorula toruloides NP11
27 reactions and 23 genes.
The model file names no subsystems; reactions are grouped by the subsystem or pathway that their identifiers have in BiGG, VMH, KEGG or MetaCyc, so a group may be only a fragment of its pathway.

1. acetyl-CoA C-acetyltransferase (r_0103), EC 2.3.1.9
   2 acetyl-CoA -> acetoacetyl-CoA + coenzyme A  (cytoplasm)
   Genes: RHTO_02048
   Rhea 21036; KEGG R00238; MetaNetX MNXR95194
   Note: Included by getModelFromHomology

2. acetyl-CoA C-acetyltransferase (r_0104), EC 2.3.1.9
   2 acetyl-CoA -> acetoacetyl-CoA + coenzyme A  (mitochondrion)
   Genes: RHTO_02048
   Rhea 21036; KEGG R00238; MetaNetX MNXR95194
   Note: Included by getModelFromHomology

3. aldehyde dehydrogenase (acetylaldehyde, NAD) (r_0174), EC 1.2.1.5
   acetaldehyde + H2O + NAD -> acetate + 2 H+ + NADH  (mitochondrion)
   Genes: RHTO_02062 or RHTO_04310 or RHTO_04425 or RHTO_05838
   Rhea 25294; KEGG R00710; MetaNetX MNXR95749
   Note: Included by getModelFromHomology

4. aldehyde dehydrogenase (acetylaldehyde, NADP) (r_0175), EC 1.2.1.5
   acetaldehyde + H2O + NADP(+) -> acetate + 2 H+ + NADPH  (mitochondrion)
   Genes: RHTO_02062 or RHTO_04310 or RHTO_04425 or RHTO_05838
   Rhea 25298; KEGG R00711; MetaNetX MNXR95750
   Note: Included by getModelFromHomology

5. aldehyde dehydrogenase (indole-3-acetaldehyde, NAD) (r_0176), EC 1.2.1.5
   H2O + indol-3-ylacetaldehyde + NAD -> 2 H+ + indole-3-acetate + NADH  (mitochondrion)
   Genes: RHTO_02062 or RHTO_04310 or RHTO_04425 or RHTO_05838
   Rhea 30867; KEGG R02678; MetaNetX MNXR95744
   Note: Included by getModelFromHomology

6. aldehyde dehydrogenase (indole-3-acetaldehyde, NADP) (r_0178), EC 1.2.1.5
   H2O + indol-3-ylacetaldehyde + NADP(+) -> 2 H+ + indole-3-acetate + NADPH  (mitochondrion)
   Genes: RHTO_02062 or RHTO_04310 or RHTO_04425 or RHTO_05838
   MetaNetX MNXR95746
   Note: Included by getModelFromHomology

7. Aminobutyraldehyde dehydrogenase (r_0201), EC 1.2.1.5
   4-aminobutanal + H2O + NAD -> gamma-aminobutyrate + 2 H+ + NADH  (mitochondrion)
   Genes: RHTO_02062 or RHTO_04310 or RHTO_04425 or RHTO_05838
   Rhea 19105; KEGG R02549; MetaNetX MNXR95191
   Note: Included by getModelFromHomology

8. catalase (r_0255), EC 1.11.1.6
   2 hydrogen peroxide -> 2 H2O + oxygen  (cytoplasm)
   Genes: RHTO_01370
   Rhea 20309; KEGG R00009; MetaNetX MNXR96455
   Note: Included by getModelFromHomology

9. catalase (r_0256), EC 1.11.1.6
   2 hydrogen peroxide -> 2 H2O + oxygen  (peroxisome)
   Genes: RHTO_01370 or RHTO_02929
   Rhea 20309; KEGG R00009; MetaNetX MNXR96455
   Note: Included by getModelFromHomology

10. kynureninase (r_0670), EC 3.7.1.3
   H2O + L-kynurenine -> anthranilate + H+ + L-alanine  (cytoplasm)
   Genes: RHTO_02095
   Rhea 16813; KEGG R00987; MetaNetX MNXR100946
   Note: Included by getModelFromHomology

11. kynurenine 3-monooxygenase (r_0671), EC 1.14.13.9
   H+ + L-kynurenine + NADPH + oxygen -> 3-hydroxy-L-kynurenine + H2O + NADP(+)  (cytoplasm)
   Genes: RHTO_04218
   Rhea 20545; KEGG R01960; MetaNetX MNXR100947
   Note: Included by getModelFromHomology

12. 3-hydroxy-L-kynurenine hydrolase (r_0045), EC 3.7.1.3
   3-hydroxy-L-kynurenine + H2O -> 3-hydroxyanthranilate + L-alanine  (cytoplasm)
   Genes: RHTO_02095
   Rhea 25143; KEGG R02668; MetaNetX MNXR100656
   Note: Included by getModelFromHomology

13. 3-hydroxyanthranilate 3,4-dioxygenase (r_0058), EC 1.13.11.6
   3-hydroxyanthranilate + oxygen -> 2-amino-3-carboxymuconate-6-semialdehyde + H+  (cytoplasm)
   Genes: RHTO_04617
   Rhea 17953; KEGG R02665; MetaNetX MNXR94889;MNXR114913
   Note: Included by getModelFromHomology

14. aldehyde dehydrogenase (acetaldehyde, NADP) (r_0173), EC 1.2.1.4
   acetaldehyde + H2O + NADP(+) -> acetate + 2 H+ + NADPH  (cytoplasm)
   Genes: RHTO_04310 or RHTO_04425 or RHTO_05838
   Rhea 25298; KEGG R00711; MetaNetX MNXR95750
   Note: Included by getModelFromHomology

15. aldehyde dehydrogenase (indole-3-acetaldehyde, NADP) (r_0177), EC 1.2.1.4
   H2O + indol-3-ylacetaldehyde + NADP(+) -> 2 H+ + indole-3-acetate + NADPH  (cytoplasm)
   Genes: RHTO_04310 or RHTO_04425 or RHTO_05838
   MetaNetX MNXR95746
   Note: Included by getModelFromHomology

16. L-tryptophan:oxygen 2,3-oxidoreductase (decyclizing) (r_0694), EC 1.13.11.52
   L-tryptophan + oxygen -> N-formyl-L-kynurenine  (cytoplasm)
   Genes: RHTO_07381
   Rhea 24536; KEGG R00678; MetaNetX MNXR104944;MNXR140843
   Note: Included by getModelFromHomology

17. phytoceramidase (r_0920), EC 1.14.14.-
   cerotic acid + phytosphingosine -> ceramide-2 (C26)  (endoplasmic reticulum)
   Genes: RHTO_00381
   Rhea 33835; MetaNetX MNXR126694
   Note: Included by getModelFromHomology

18. kynurenine aminotransferase (r_2112), EC 2.6.1.7
   L-kynurenine + pyruvate -> L-alanine + kynurenic acid  (cytoplasm)
   Genes: RHTO_07353
   MetaNetX MNXR132503
   Note: Included by getModelFromHomology

19. Indole-3-acetaldehyde:NAD+ oxidoreductase (r_4294), EC 1.2.1.3
   H2O + indol-3-ylacetaldehyde + NAD -> 2 H+ + indole-3-acetate + NADH  (cytoplasm)
   Genes: RHTO0S_21e01882g
   Rhea 30867; KEGG R02678; MetaNetX MNXR95744
   Note: Included by getModelFromHomology

20. 5-Hydroxyindoleacetaldehyde:NAD+ oxidoreductase (r_4301), EC 1.2.1.3
   H2O + NAD + 5-Hydroxyindoleacetaldehyde -> H+ + NADH + 5-Hydroxyindoleacetate  (cytoplasm)
   Genes: RHTO0S_21e01882g
   Rhea 31215; KEGG R04903; MetaNetX MNXR109205
   Note: Included by getModelFromHomology

21. 2-aminoadipate transaminase (r_0018), EC 2.6.1.39, 2.6.1.57, 2.6.1.7
   2-oxoadipic acid + L-glutamate -> 2-oxoglutarate + L-2-aminoadipate  (cytoplasm)
   Genes: RHTO_07353
   Rhea 12601; KEGG R01939; MetaNetX MNXR95160
   Note: Included by getModelFromHomology

22. phenylalanine transaminase (r_0851), EC 2.6.1.39, 2.6.1.57
   2-oxoglutarate + L-phenylalanine -> keto-phenylpyruvate + L-glutamate  (cytoplasm)
   Genes: RHTO_00143 or RHTO_07034
   Rhea 25152; MetaNetX MNXR126234
   Note: Identified by MENECO to produce biomass components

23. tyrosine transaminase (r_1063), EC 2.6.1.39, 2.6.1.57
   3-(4-hydroxyphenyl)pyruvate + L-glutamate -> 2-oxoglutarate + L-tyrosine  (cytoplasm)
   Genes: RHTO_00143 or RHTO_07034
   Rhea 15093; KEGG R00734; MetaNetX MNXR105000
   Note: Identified by MENECO to produce biomass components

24. tryptophan transaminase (r_1056), EC 2.6.1.39, 2.6.1.57
   2-oxoglutarate + L-tryptophan -> indole-3-pyruvate + L-glutamate  (cytoplasm)
   Genes: RHTO_00143 or RHTO_07034
   Rhea 14093; KEGG R00684; MetaNetX MNXR104947
   Note: Identified by MENECO to produce biomass components

25. glycine-cleavage complex (lipoamide) (r_0505), EC 1.2.4.2, 1.4.4.2, 1.8.1.4, 2.1.2.10, 2.3.1.61
   dihydrolipoamide + NAD -> H+ + lipoamide + NADH  (mitochondrion)
   Genes: (RHTO_02312 and RHTO_07893 and RHTO_04225) or (RHTO_02312 and RHTO_07893 and RHTO_07860) or (RHTO_02808 and RHTO_01709 and RHTO_07893 and RHTO_06925) or RHTO_07860
   Rhea 33059; KEGG R01698; MetaNetX MNXR100066
   Note: Included by getModelFromHomology

26. oxoglutarate dehydrogenase (lipoamide) (r_0832), EC 1.2.4.2, 1.8.1.4, 2.3.1.61
   2-oxoglutarate + H+ + lipoamide -> carbon dioxide + S(8)-succinyldihydrolipoamide  (mitochondrion)
   Genes: RHTO_02312 and RHTO_07893 and RHTO_07860
   MetaNetX MNXR95657
   Note: Included by getModelFromHomology

27. oxoglutarate dehydrogenase (dihydrolipoamide S-succinyltransferase) (r_0831), EC 1.2.4.2, 1.8.1.4, 2.3.1.61
   coenzyme A + S(8)-succinyldihydrolipoamide -> dihydrolipoamide + succinyl-CoA  (mitochondrion)
   Genes: RHTO_02312 and RHTO_07893 and RHTO_07860
   MetaNetX MNXR95656
   Note: Included by getModelFromHomology

Genes: RHTO_07353, RHTO_02095, RHTO_04617, RHTO_02048, RHTO_04310, RHTO_04425, RHTO_05838, RHTO_02062, RHTO_01370, RHTO_02929, RHTO_02312, RHTO_07893, RHTO_04225, RHTO_07860, RHTO_02808, RHTO_01709, RHTO_06925, RHTO_04218, RHTO_07381, RHTO_00143, RHTO_07034, RHTO_00381, RHTO0S_21e01882g